Pathway: Pentose phosphate pathway - Glaesserella parasuis KL0318
KEGG pathway hpak00030
Organism: Glaesserella parasuis KL0318 (Prokaryotes > Bacteria > other Gammaproteobacteria > Glaesserella)
Genes are placed on KEGG's reference pathway by orthology. The organism may not use every step.
Class: Metabolism > Carbohydrate metabolism

[Pentose phosphate pathway (Pentose phosphate cycle) (module M00004, complete in this genome)]
Step 1: beta-D-Glucose 6-phosphate => D-Glucono-1,5-lactone 6-phosphate. beta-D-Glucose 6-phosphate + NADP+ <=> D-Glucono-1,5-lactone 6-phosphate + NADPH + H+ (R02736, EC 1.1.1.363, 1.1.1.49). Catalysed by glucose-6-phosphate 1-dehydrogenase: JT17_10875. Alternatively: beta-D-Glucose 6-phosphate + NAD+ <=> D-Glucono-1,5-lactone 6-phosphate + NADH + H+ (R10907, EC 1.1.1.363). Catalysed by glucose-6-phosphate 1-dehydrogenase: JT17_10875.
Step 2: D-Glucono-1,5-lactone 6-phosphate => 6-Phospho-D-gluconate. D-Glucono-1,5-lactone 6-phosphate + H2O <=> 6-Phospho-D-gluconate (R02035, EC 3.1.1.31). Catalysed by 6-phosphogluconolactonase: JT17_10880.
Step 3: 6-Phospho-D-gluconate => D-Ribulose 5-phosphate. 6-Phospho-D-gluconate + NADP+ <=> D-Ribulose 5-phosphate + CO2 + NADPH + H+ (R01528, EC 1.1.1.44). Catalysed by 6-phosphogluconate dehydrogenase: JT17_10900. Alternatively: 6-Phospho-D-gluconate + NAD+ <=> D-Ribulose 5-phosphate + CO2 + NADH + H+ (R10221, EC 1.1.1.343). Catalysed by 6-phosphogluconate dehydrogenase: JT17_10900.
Step 4: D-Ribulose 5-phosphate <=> D-Xylulose 5-phosphate (R01529, EC 5.1.3.1). Catalysed by ribulose-phosphate 3-epimerase: JT17_07845.
Step 5: From the product of step 3: D-Ribulose 5-phosphate <=> D-Ribose 5-phosphate. D-Ribose 5-phosphate <=> D-Ribulose 5-phosphate (R01056, EC 5.3.1.6). Catalysed by ribose 5-phosphate isomerase A: JT17_09540.
Step 6: D-Ribose 5-phosphate + D-Xylulose 5-phosphate <=> Sedoheptulose 7-phosphate + D-Glyceraldehyde 3-phosphate. Sedoheptulose 7-phosphate + D-Glyceraldehyde 3-phosphate <=> D-Ribose 5-phosphate + D-Xylulose 5-phosphate (R01641, EC 2.2.1.1). Catalysed by transketolase: JT17_10605.
Step 7: Sedoheptulose 7-phosphate + D-Glyceraldehyde 3-phosphate <=> D-Erythrose 4-phosphate + D-Fructose 6-phosphate (R08575, EC 2.2.1.2). Catalysed by transaldolase: JT17_09500.
Step 8: D-Erythrose 4-phosphate + D-Xylulose 5-phosphate <=> D-Fructose 6-phosphate + D-Glyceraldehyde 3-phosphate. D-Fructose 6-phosphate + D-Glyceraldehyde 3-phosphate <=> D-Erythrose 4-phosphate + D-Xylulose 5-phosphate (R01067, EC 2.2.1.1). Catalysed by transketolase: JT17_10605.
Step 9: D-Fructose 6-phosphate <=> alpha-D-Glucose 6-phosphate. alpha-D-Glucose 6-phosphate <=> D-Fructose 6-phosphate (R13199, EC 5.3.1.9). Catalysed by glucose-6-phosphate isomerase: JT17_08975.
Step 10: alpha-D-Glucose 6-phosphate <=> beta-D-Glucose 6-phosphate (R02739, EC 5.3.1.9). Catalysed by glucose-6-phosphate isomerase: JT17_08975.

[Formaldehyde assimilation, ribulose monophosphate pathway (module M00345, partly present)]
Step 1: D-Ribulose 5-phosphate + Formaldehyde <=> D-arabino-Hex-3-ulose 6-phosphate. Reaction R05338. No gene is listed for this step.
Step 2: D-arabino-Hex-3-ulose 6-phosphate <=> D-Fructose 6-phosphate. Reaction R05339. No gene is listed for this step.
Step 3: D-Fructose 6-phosphate => D-Fructose 1,6-bisphosphate. ATP + D-Fructose 6-phosphate <=> ADP + D-Fructose 1,6-bisphosphate (R00756, EC 2.7.1.11). Catalysed by 6-phosphofructokinase 1: JT17_04215.
Step 4: D-Fructose 1,6-bisphosphate <=> D-Glyceraldehyde 3-phosphate. D-Fructose 1,6-bisphosphate <=> Glycerone phosphate + D-Glyceraldehyde 3-phosphate (R01068, EC 4.1.2.13). Catalysed by fructose-bisphosphate aldolase, class II: JT17_04520.

[Further reactions]
D-Ribose 5-phosphate <=> 5-Phospho-alpha-D-ribose 1-diphosphate. ATP + D-Ribose 5-phosphate <=> AMP + 5-Phospho-alpha-D-ribose 1-diphosphate (R01049, EC 2.7.6.1). Catalysed by ribose-phosphate pyrophosphokinase: JT17_04990.
D-Fructose 1,6-bisphosphate => D-Fructose 6-phosphate. D-Fructose 1,6-bisphosphate + H2O <=> D-Fructose 6-phosphate + Orthophosphate (R00762, EC 3.1.3.11). Catalysed by fructose-1,6-bisphosphatase II: JT17_02250; fructose-1,6-bisphosphatase I: JT17_09095.
alpha-D-Glucose 6-phosphate <=> beta-D-Fructose 6-phosphate (R02740, EC 5.3.1.9). Catalysed by glucose-6-phosphate isomerase: JT17_08975.
D-Ribose <=> D-Ribose 5-phosphate. ATP + D-Ribose <=> ADP + D-Ribose 5-phosphate (R01051, EC 2.7.1.15). Catalysed by ribokinase: JT17_06725.
2-Deoxy-D-ribose 5-phosphate <=> D-Glyceraldehyde 3-phosphate. 2-Deoxy-D-ribose 5-phosphate <=> D-Glyceraldehyde 3-phosphate + Acetaldehyde (R01066, EC 4.1.2.4). Catalysed by deoxyribose-phosphate aldolase: JT17_09200.
Deoxyribose <=> 2-Deoxy-D-ribose 5-phosphate. 2-Deoxy-D-ribose 5-phosphate + ADP <=> Deoxyribose + ATP (R02750, EC 2.7.1.15). Catalysed by ribokinase: JT17_06725.

[Modules complete in this genome]
Pentose phosphate pathway (Pentose phosphate cycle) (M00004)
PRPP biosynthesis, ribose-5P => PRPP (M00005)
Pentose phosphate pathway, oxidative phase, glucose-6P => ribulose-5P (M00006)
Pentose phosphate pathway, non-oxidative phase, fructose-6P => ribose-5P (M00007)
